Pyruvate metabolism in Arcobacter faecis AF1078
Subsystem of EMBL GEMs Arcobacter faecis AF1078, a genome-scale metabolic model of Arcobacter faecis AF1078. It holds 3 reactions and 6 genes.
The model file names no subsystems; reactions are grouped by the subsystem or pathway that their identifiers have in BiGG, VMH, KEGG or MetaCyc, so a group may be only a fragment of its pathway.

1. Acetaldehyde dehydrogenase (acetylating), EC 1.2.1.10
   Acetaldehyde + Coenzyme A + Nicotinamide adenine dinucleotide <=> Acetyl-CoA + H+ + Nicotinamide adenine dinucleotide - reduced  (cytosol)
   Genes: WP_026805221.1 or (WP_026805393.1 and WP_026806808.1)

2. Phosphotransacetylase, EC 2.3.1.8
   Acetyl-CoA + Phosphate <=> Acetyl phosphate + Coenzyme A  (cytosol)
   Genes: WP_026806007.1

3. Acetate kinase, EC 2.7.2.15
   Acetate + ATP <=> Acetyl phosphate + ADP  (cytosol)
   Genes: WP_026806006.1 or WP_026806008.1